Biosynthesis of cofactors - Malaciobacter canalis (part 1 of 2)
KEGG pathway acaa01240
Organism: Malaciobacter canalis (Prokaryotes > Bacteria > Campylobacterota > Malaciobacter)
Genes are placed on KEGG's reference pathway by orthology. The organism may not use every step.
Class: Pathway map

Heme biosynthesis, plants and bacteria, glutamate => heme (module M00121, complete in this genome)
1) L-Glutamate => L-Glutamyl-tRNA(Glu). tRNA(Glu) + L-Glutamate + ATP <=> L-Glutamyl-tRNA(Glu) + Diphosphate + AMP (R05578, EC 6.1.1.17). Catalysed by glutamyl-tRNA synthetase: gltX2 (ACAN_0044), gltX1 (ACAN_1428).
2) L-Glutamyl-tRNA(Glu) => (S)-4-Amino-5-oxopentanoate. L-Glutamyl-tRNA(Glu) + NADPH + H+ <=> (S)-4-Amino-5-oxopentanoate + tRNA(Glu) + NADP+ (R04109, EC 1.2.1.70). Catalysed by glutamyl-tRNA reductase: hemA (ACAN_0534).
3) (S)-4-Amino-5-oxopentanoate => 5-Aminolevulinate. 5-Aminolevulinate <=> (S)-4-Amino-5-oxopentanoate (R02272, EC 5.4.3.8). Catalysed by glutamate-1-semialdehyde 2,1-aminomutase: hemL (ACAN_1180).
4) 5-Aminolevulinate => Porphobilinogen. 2 5-Aminolevulinate <=> Porphobilinogen + 2 H2O (R00036, EC 4.2.1.24). Catalysed by porphobilinogen synthase: hemB (ACAN_1402).
5) Porphobilinogen => Hydroxymethylbilane. 4 Porphobilinogen + H2O <=> Hydroxymethylbilane + 4 Ammonia (R00084, EC 2.5.1.61). Catalysed by hydroxymethylbilane synthase: hemC (ACAN_2422).
6) Hydroxymethylbilane => Uroporphyrinogen III. Hydroxymethylbilane <=> Uroporphyrinogen III + H2O (R03165, EC 4.2.1.75). Catalysed by uroporphyrinogen-III synthase: hemD (ACAN_1475).
7) Uroporphyrinogen III => Coproporphyrinogen III. Uroporphyrinogen III <=> Coproporphyrinogen III + 4 CO2 (R03197, EC 4.1.1.37). Catalysed by uroporphyrinogen decarboxylase: hemE (ACAN_1953).
8) Coproporphyrinogen III => Protoporphyrinogen IX. Coproporphyrinogen III + 2 S-Adenosyl-L-methionine <=> Protoporphyrinogen IX + 2 CO2 + 2 L-Methionine + 2 5'-Deoxyadenosine (R06895, EC 1.3.98.3). Catalysed by oxygen-independent coproporphyrinogen III oxidase: hemN1 (ACAN_1392).
9) Protoporphyrinogen IX => Protoporphyrin. Protoporphyrinogen IX + 3 Quinone <=> Protoporphyrin + 3 Hydroquinone (R09489, EC 1.3.5.3). Catalysed by menaquinone-dependent protoporphyrinogen oxidase: hemG (ACAN_2138). Alternatively: Protoporphyrinogen IX + 3 Acceptor <=> Protoporphyrin + 3 Reduced acceptor (R12605, EC 1.3.99.-). Catalysed by protoporphyrinogen IX oxidase: ACAN_0054.
10) Protoporphyrin => Heme. Protoporphyrin + Fe2+ <=> Heme + 2 H+ (R00310, EC 4.98.1.1). Catalysed by protoporphyrin/coproporphyrin ferrochelatase: hemH1 (ACAN_0693), hemH2 (ACAN_2162).

Pyrimidine ribonucleotide biosynthesis, UMP => UDP/UTP,CDP/CTP (module M00052, complete in this genome)
1) UMP <=> UDP. ATP + UMP <=> ADP + UDP (R00158, EC 2.7.4.22). Catalysed by uridylate kinase: pyrH (ACAN_0845).
2) UDP <=> UTP. ATP + UDP <=> ADP + UTP (R00156, EC 2.7.4.6). Catalysed by nucleoside-diphosphate kinase: ndk (ACAN_2434).
3) UTP => CTP. ATP + UTP + Ammonia <=> ADP + Orthophosphate + CTP (R00571, EC 6.3.4.2). Catalysed by CTP synthase: pyrG (ACAN_2721). Alternatively: ATP + UTP + L-Glutamine + H2O <=> ADP + Orthophosphate + CTP + L-Glutamate (R00573, EC 6.3.4.2). Catalysed by CTP synthase: pyrG.
4) CTP <=> CDP. ATP + CDP <=> ADP + CTP (R00570, EC 2.7.4.6). Catalysed by nucleoside-diphosphate kinase: ndk.

NAD biosynthesis, aspartate => quinolinate => NAD (module M00115, complete in this genome)
1) L-Aspartate => Iminoaspartate. L-Aspartate + Oxygen <=> Iminoaspartate + Hydrogen peroxide (R00481, EC 1.4.3.16). Catalysed by L-aspartate oxidase: nadB (ACAN_1765).
2) Iminoaspartate => Quinolinate. Quinolinate + 2 H2O + Orthophosphate <=> Iminoaspartate + Glycerone phosphate (R04292, EC 2.5.1.72). Catalysed by quinolinate synthase: nadA (ACAN_0385).
3) Quinolinate => Nicotinate D-ribonucleotide. Nicotinate D-ribonucleotide + Diphosphate + CO2 <=> Quinolinate + 5-Phospho-alpha-D-ribose 1-diphosphate (R03348, EC 2.4.2.19). Catalysed by nicotinate-nucleotide pyrophosphorylase (carboxylating): nadC (ACAN_0386).
4) Nicotinate D-ribonucleotide => Deamino-NAD+. ATP + Nicotinate D-ribonucleotide <=> Diphosphate + Deamino-NAD+ (R03005, EC 2.7.7.18). Catalysed by nicotinate-nucleotide adenylyltransferase: nadD (ACAN_0337).
5) Deamino-NAD+ => NAD+. ATP + Deamino-NAD+ + Ammonia <=> AMP + Diphosphate + NAD+ (R00189, EC 6.3.1.5). Catalysed by NAD+ synthase: nadE (ACAN_1569).

Pantothenate biosynthesis, valine/L-aspartate => pantothenate (module M00119, complete in this genome)
1) L-Valine <=> 3-Methyl-2-oxobutanoic acid. L-Valine + 2-Oxoglutarate <=> 3-Methyl-2-oxobutanoic acid + L-Glutamate (R01214, EC 2.6.1.42). Catalysed by branched-chain amino acid aminotransferase: ilvE (ACAN_0181).
2) 3-Methyl-2-oxobutanoic acid => 2-Dehydropantoate. 5,10-Methylenetetrahydrofolate + 3-Methyl-2-oxobutanoic acid + H2O <=> Tetrahydrofolate + 2-Dehydropantoate (R01226, EC 2.1.2.11). Catalysed by 3-methyl-2-oxobutanoate hydroxymethyltransferase: panB (ACAN_2220).
3) 2-Dehydropantoate => (R)-Pantoate. (R)-Pantoate + NADP+ <=> 2-Dehydropantoate + NADPH + H+ (R02472, EC 1.1.1.169). Catalysed by 2-dehydropantoate 2-reductase: panE (ACAN_0350).
4) New starting compound: L-Aspartate => beta-Alanine. L-Aspartate <=> beta-Alanine + CO2 (R00489, EC 4.1.1.11). Catalysed by aspartate 1-decarboxylase: panD (ACAN_0593).
5) (R)-Pantoate + beta-Alanine => Pantothenate. ATP + (R)-Pantoate + beta-Alanine <=> AMP + Diphosphate + Pantothenate (R02473, EC 6.3.2.1). Catalysed by pantoate--beta-alanine ligase: panC (ACAN_2529).

Coenzyme A biosynthesis, pantothenate => CoA (module M00120, complete in this genome)
1) Pantothenate => D-4'-Phosphopantothenate. ATP + Pantothenate <=> ADP + D-4'-Phosphopantothenate (R03018, EC 2.7.1.33). Catalysed by type III pantothenate kinase: coaX (ACAN_0443).
2) D-4'-Phosphopantothenate => (R)-4'-Phosphopantothenoyl-L-cysteine. CTP + D-4'-Phosphopantothenate + L-Cysteine <=> CMP + Diphosphate + (R)-4'-Phosphopantothenoyl-L-cysteine (R04231, EC 6.3.2.5). Catalysed by phosphopantothenoylcysteine decarboxylase / phosphopantothenate---cysteine ligase: dfp (ACAN_2644).
3) (R)-4'-Phosphopantothenoyl-L-cysteine => Pantetheine 4'-phosphate. (R)-4'-Phosphopantothenoyl-L-cysteine <=> Pantetheine 4'-phosphate + CO2 (R03269, EC 4.1.1.36). Catalysed by phosphopantothenoylcysteine decarboxylase / phosphopantothenate---cysteine ligase: dfp.
4) Pantetheine 4'-phosphate => Dephospho-CoA. ATP + Pantetheine 4'-phosphate <=> Diphosphate + Dephospho-CoA (R03035, EC 2.7.7.3). Catalysed by pantetheine-phosphate adenylyltransferase: coaD (ACAN_1686).
5) Dephospho-CoA => CoA. ATP + Dephospho-CoA <=> ADP + CoA (R00130, EC 2.7.1.24). Catalysed by dephospho-CoA kinase: coaE (ACAN_0159).

Biotin biosynthesis, pimeloyl-ACP/CoA => biotin (module M00123, complete in this genome)
1) Pimeloyl-[acyl-carrier protein] => 8-Amino-7-oxononanoate. Pimeloyl-[acyl-carrier protein] + L-Alanine <=> 8-Amino-7-oxononanoate + Acyl-carrier protein + CO2 (R10124, EC 2.3.1.47). Catalysed by 8-amino-7-oxononanoate synthase: bioF (ACAN_2461).
2) New starting compound: Pimeloyl-CoA => 8-Amino-7-oxononanoate. Pimeloyl-CoA + L-Alanine <=> 8-Amino-7-oxononanoate + CoA + CO2 (R03210, EC 2.3.1.47). Catalysed by 8-amino-7-oxononanoate synthase: bioF.
3) 8-Amino-7-oxononanoate => 7,8-Diaminononanoate. S-Adenosyl-L-methionine + 8-Amino-7-oxononanoate <=> S-Adenosyl-4-methylthio-2-oxobutanoate + 7,8-Diaminononanoate (R03231, EC 2.6.1.62). Catalysed by adenosylmethionine---8-amino-7-oxononanoate aminotransferase: bioA (ACAN_2123).
4) 7,8-Diaminononanoate => Dethiobiotin. ATP + 7,8-Diaminononanoate + CO2 <=> ADP + Orthophosphate + Dethiobiotin (R03182, EC 6.3.3.3). Catalysed by dethiobiotin synthetase: bioD (ACAN_2239).
5) Dethiobiotin => Biotin. Dethiobiotin + Sulfur donor + 2 S-Adenosyl-L-methionine + 2 e- + 2 H+ <=> Biotin + 2 L-Methionine + 2 5'-Deoxyadenosine (R01078, EC 2.8.1.6). Catalysed by biotin synthase: bioB (ACAN_2678).

Molybdenum cofactor biosynthesis, GTP => molybdenum cofactor (module M00880, complete in this genome)
1) GTP => (8S)-3',8-Cyclo-7,8-dihydroguanosine 5'-triphosphate. GTP + S-Adenosyl-L-methionine + Reduced acceptor <=> (8S)-3',8-Cyclo-7,8-dihydroguanosine 5'-triphosphate + 5'-Deoxyadenosine + L-Methionine + Acceptor (R09394, EC 4.1.99.22). Catalysed by GTP 3',8-cyclase: moaA (ACAN_0502).
2) (8S)-3',8-Cyclo-7,8-dihydroguanosine 5'-triphosphate => Precursor Z. (8S)-3',8-Cyclo-7,8-dihydroguanosine 5'-triphosphate + H2O <=> Precursor Z + Diphosphate (R11372, EC 4.6.1.17). Catalysed by cyclic pyranopterin monophosphate synthase: moaC (ACAN_2735).
3) Precursor Z => Molybdopterin. Precursor Z + 2 Thiocarboxy-[sulfur-carrier protein] <=> Molybdopterin + 2 Sulfur-carrier protein (R09395, EC 2.8.1.12). Catalysed by molybdopterin synthase catalytic subunit: moaE (ACAN_2348).
4) Molybdopterin => Adenylated molybdopterin. ATP + Molybdopterin <=> Diphosphate + Adenylated molybdopterin (R09726, EC 2.7.7.75). Catalysed by molybdopterin adenylyltransferase: mogA (ACAN_1265).
5) Adenylated molybdopterin => Molybdoenzyme molybdenum cofactor. Adenylated molybdopterin + Molybdate <=> Molybdoenzyme molybdenum cofactor + AMP + H2O (R09735, EC 2.10.1.1). Catalysed by molybdopterin molybdotransferase: moeA1 (ACAN_0415), moeA2 (ACAN_1508), moeA3 (ACAN_2026).

Menaquinone biosynthesis, modified futalosine pathway (module M00931, complete in this genome)
1) Chorismate => 3-[(1-Carboxyvinyl)oxy]benzoate. Chorismate <=> 3-[(1-Carboxyvinyl)oxy]benzoate + H2O (R10666, EC 4.2.1.151). Catalysed by chorismate dehydratase: mqnA2 (ACAN_2350).
2) 3-[(1-Carboxyvinyl)oxy]benzoate => 6-Amino-6-deoxyfutalosine. S-Adenosyl-L-methionine + 3-[(1-Carboxyvinyl)oxy]benzoate + H2O <=> 6-Amino-6-deoxyfutalosine + L-Methionine + HCO3- (R10667, EC 2.5.1.120). Catalysed by aminodeoxyfutalosine synthase: ACAN_2465.
3) 6-Amino-6-deoxyfutalosine => Dehypoxanthine futalosine. 6-Amino-6-deoxyfutalosine + H2O <=> Dehypoxanthine futalosine + Adenine (R10668, EC 3.2.2.30). Catalysed by adenosylhomocysteine/aminodeoxyfutalosine nucleosidase: pfs (ACAN_2068).
4) Dehypoxanthine futalosine => Cyclic dehypoxanthine futalosine. Dehypoxanthine futalosine + S-Adenosyl-L-methionine <=> Cyclic dehypoxanthine futalosine + 5'-Deoxyadenosine + L-Methionine (R08588, EC 1.21.98.1). Catalysed by cyclic dehypoxanthinyl futalosine synthase: mqnC (ACAN_1430).
5) Cyclic dehypoxanthine futalosine => 1,4-Dihydroxy-6-naphthoate. Cyclic dehypoxanthine futalosine <=> 1,4-Dihydroxy-6-naphthoate + Glycerone (R08589, EC 4.1.99.29). Catalysed by 5,8-dihydroxy-2-naphthoate synthase: mqnD (ACAN_2682).

Adenine ribonucleotide biosynthesis, IMP => ADP,ATP (module M00049, complete in this genome)
1) IMP => N6-(1,2-Dicarboxyethyl)-AMP. GTP + IMP + L-Aspartate <=> GDP + Orthophosphate + N6-(1,2-Dicarboxyethyl)-AMP (R01135, EC 6.3.4.4). Catalysed by adenylosuccinate synthase: purA (ACAN_0169).
2) N6-(1,2-Dicarboxyethyl)-AMP => AMP. N6-(1,2-Dicarboxyethyl)-AMP <=> Fumarate + AMP (R01083, EC 4.3.2.2). Catalysed by adenylosuccinate lyase: purB (ACAN_0015).
3) AMP => ADP. ATP + AMP <=> 2 ADP (R00127, EC 2.7.4.3). Catalysed by adenylate kinase: adkII (ACAN_1009), adk (ACAN_1010).
4) ADP => ATP. ATP + NDP <=> ADP + Nucleoside triphosphate (R00331, EC 2.7.4.6). Catalysed by nucleoside-diphosphate kinase: ndk.

Cobalamin biosynthesis, anaerobic, uroporphyrinogen III => sirohydrochlorin => cobyrinate a,c-diamide (module M00924, partly present)
1) Uroporphyrinogen III => Precorrin 2. 2 S-Adenosyl-L-methionine + Uroporphyrinogen III <=> 2 S-Adenosyl-L-homocysteine + Precorrin 2 (R03194, EC 2.1.1.107). Catalysed by uroporphyrin-III C-methyltransferase: cysG (ACAN_1164).
2) Precorrin 2 => Sirohydrochlorin. Precorrin 2 + NAD+ <=> Sirohydrochlorin + NADH + H+ (R03947, EC 1.3.1.76). Catalysed by precorrin-2 dehydrogenase: ACAN_0497.
3) Sirohydrochlorin => Cobalt-sirohydrochlorin. Sirohydrochlorin + Cobalt ion <=> Cobalt-sirohydrochlorin + 2 H+ (R05807, EC 4.99.1.3). Catalysed by sirohydrochlorin cobaltochelatase: cbiK (ACAN_1529); sirohydrochlorin cobaltochelatase: ACAN_1443.
4) Cobalt-sirohydrochlorin => Cobalt-factor III. Cobalt-sirohydrochlorin + S-Adenosyl-L-methionine <=> Cobalt-factor III + S-Adenosyl-L-homocysteine (R05808, EC 2.1.1.151). Catalysed by precorrin-2/cobalt-factor-2 C20-methyltransferase: cbiL (ACAN_1528).
5) Cobalt-factor III => Cobalt-precorrin 4. S-Adenosyl-L-methionine + Cobalt-factor III + Reduced acceptor <=> S-Adenosyl-L-homocysteine + Cobalt-precorrin 4 + Acceptor (R11580, EC 2.1.1.272). Catalysed by precorrin-3B C17-methyltransferase / cobalt-factor III methyltransferase: cbiH (ACAN_1538).
6) Cobalt-precorrin 4 => Cobalt-precorrin 5A. Cobalt-precorrin 4 + S-Adenosyl-L-methionine <=> Cobalt-precorrin 5A + S-Adenosyl-L-homocysteine (R05810, EC 2.1.1.271). Catalysed by precorrin-4/cobalt-precorrin-4 C11-methyltransferase: cbiF (ACAN_1536).
7) Cobalt-precorrin 5A => Cobalt-precorrin 5B. Cobalt-precorrin 5A + H2O <=> Cobalt-precorrin 5B + Acetaldehyde (R07772, EC 3.7.1.12). Catalysed by cobalt-precorrin 5A hydrolase: cbiG (ACAN_1537).
8) Cobalt-precorrin 5B => Cobalt-precorrin 6. Cobalt-precorrin 5B + S-Adenosyl-L-methionine <=> Cobalt-precorrin 6 + S-Adenosyl-L-homocysteine (R07773, EC 2.1.1.195). Catalysed by cobalt-precorrin-5B (C1)-methyltransferase: cbiD (ACAN_1534).
9) Cobalt-precorrin 6 => Cobalt-dihydro-precorrin 6. Reaction R05812. No gene is listed for this step.
10) Cobalt-dihydro-precorrin 6 => Cobalt-precorrin 7. Cobalt-dihydro-precorrin 6 + S-Adenosyl-L-methionine <=> Cobalt-precorrin 7 + S-Adenosyl-L-homocysteine + CO2 (R07774, EC 2.1.1.196). Catalysed by precorrin-6B C5,15-methyltransferase / cobalt-precorrin-6B C5,C15-methyltransferase: cbiET (ACAN_1535).
11) Cobalt-precorrin 7 => Cobalt-precorrin 8. Cobalt-precorrin 7 + S-Adenosyl-L-methionine <=> Cobalt-precorrin 8 + S-Adenosyl-L-homocysteine (R07775, EC 2.1.1.289). Catalysed by precorrin-6B C5,15-methyltransferase / cobalt-precorrin-6B C5,C15-methyltransferase: cbiET.
12) Cobalt-precorrin 8 <=> Cobyrinate (R05814, EC 5.4.99.60). Catalysed by precorrin-8X/cobalt-precorrin-8 methylmutase: cbiC (ACAN_1532).
13) Cobyrinate => Cob(II)yrinate a,c diamide. Cobyrinate + 2 L-Glutamine + 2 ATP + 2 H2O <=> Cob(II)yrinate a,c diamide + 2 L-Glutamate + 2 ADP + 2 Orthophosphate (R05815, EC 6.3.5.11). Catalysed by cobyrinic acid a,c-diamide synthase: cbiA (ACAN_1531).

Pimeloyl-ACP biosynthesis, BioC-BioH pathway, malonyl-ACP => pimeloyl-ACP (module M00572, partly present)
1) Malonyl-[acyl-carrier protein] => Malonyl-[acp] methyl ester. S-Adenosyl-L-methionine + Malonyl-[acyl-carrier protein] <=> S-Adenosyl-L-homocysteine + Malonyl-[acp] methyl ester (R09543, EC 2.1.1.197). Catalysed by malonyl-CoA O-methyltransferase: ACAN_2747.
2) Malonyl-[acp] methyl ester => 3-Ketoglutaryl-[acp] methyl ester. Malonyl-[acp] methyl ester + Malonyl-[acyl-carrier protein] <=> 3-Ketoglutaryl-[acp] methyl ester + CO2 + Acyl-carrier protein (R10115, EC 2.3.1.179). Catalysed by 3-oxoacyl-[acyl-carrier-protein] synthase II: fabF (ACAN_0409).
3) 3-Ketoglutaryl-[acp] methyl ester => 3-Hydroxyglutaryl-[acp] methyl ester. 3-Ketoglutaryl-[acp] methyl ester + NADPH + H+ <=> 3-Hydroxyglutaryl-[acp] methyl ester + NADP+ (R10116, EC 1.1.1.100). Catalysed by 3-oxoacyl-[acyl-carrier protein] reductase: fabG (ACAN_0411).
4) 3-Hydroxyglutaryl-[acp] methyl ester => Enoylglutaryl-[acp] methyl ester. 3-Hydroxyglutaryl-[acp] methyl ester <=> Enoylglutaryl-[acp] methyl ester + H2O (R10117, EC 4.2.1.59). Catalysed by 3-hydroxyacyl-[acyl-carrier-protein] dehydratase: fabZ (ACAN_2709).
5) Enoylglutaryl-[acp] methyl ester => Glutaryl-[acp] methyl ester. Enoylglutaryl-[acp] methyl ester + NADPH + H+ <=> Glutaryl-[acp] methyl ester + NADP+ (R10118, EC 1.3.1.10). Catalysed by enoyl-[acyl-carrier protein] reductase I: fabI (ACAN_0341).
6) Glutaryl-[acp] methyl ester => 3-Ketopimeloyl-[acp] methyl ester. Glutaryl-[acp] methyl ester + Malonyl-[acyl-carrier protein] <=> 3-Ketopimeloyl-[acp] methyl ester + CO2 + Acyl-carrier protein (R10119, EC 2.3.1.179). Catalysed by 3-oxoacyl-[acyl-carrier-protein] synthase II: fabF.
7) 3-Ketopimeloyl-[acp] methyl ester => 3-Hydroxypimeloyl-[acp] methyl ester. 3-Ketopimeloyl-[acp] methyl ester + NADPH + H+ <=> 3-Hydroxypimeloyl-[acp] methyl ester + NADP+ (R10120, EC 1.1.1.100). Catalysed by 3-oxoacyl-[acyl-carrier protein] reductase: fabG.
8) 3-Hydroxypimeloyl-[acp] methyl ester => Enoylpimeloyl-[acp] methyl ester. 3-Hydroxypimeloyl-[acp] methyl ester <=> Enoylpimeloyl-[acp] methyl ester + H2O (R10121, EC 4.2.1.59). Catalysed by 3-hydroxyacyl-[acyl-carrier-protein] dehydratase: fabZ.
9) Enoylpimeloyl-[acp] methyl ester => Pimeloyl-[acyl-carrier protein] methyl ester. Enoylpimeloyl-[acp] methyl ester + NADPH + H+ <=> Pimeloyl-[acyl-carrier protein] methyl ester + NADP+ (R10122, EC 1.3.1.10). Catalysed by enoyl-[acyl-carrier protein] reductase I: fabI.
10) Pimeloyl-[acyl-carrier protein] methyl ester => Pimeloyl-[acyl-carrier protein]. Reaction R09725. No gene is listed for this step.

Riboflavin biosynthesis, plants and bacteria, GTP => riboflavin/FMN/FAD (module M00125, partly present)
1) GTP => 2,5-Diamino-6-(5-phospho-D-ribosylamino)pyrimidin-4(3H)-one. GTP + 4 H2O <=> Formate + 2,5-Diamino-6-(5-phospho-D-ribosylamino)pyrimidin-4(3H)-one + 2 Orthophosphate (R00425, EC 3.5.4.25). Catalysed by GTP cyclohydrolase II: ribA1 (ACAN_1403), ribA2 (ACAN_2056); 3,4-dihydroxy 2-butanone 4-phosphate synthase / GTP cyclohydrolase II: ribAB (ACAN_1414).
2) 2,5-Diamino-6-(5-phospho-D-ribosylamino)pyrimidin-4(3H)-one => 5-Amino-6-(5'-phosphoribosylamino)uracil. 2,5-Diamino-6-(5-phospho-D-ribosylamino)pyrimidin-4(3H)-one + H2O <=> 5-Amino-6-(5'-phosphoribosylamino)uracil + Ammonia (R03459, EC 3.5.4.26). Catalysed by diaminohydroxyphosphoribosylaminopyrimidine deaminase / 5-amino-6-(5-phosphoribosylamino)uracil reductase: ribD (ACAN_0396).
3) 5-Amino-6-(5'-phosphoribosylamino)uracil => 5-Amino-6-(5'-phospho-D-ribitylamino)uracil. 5-Amino-6-(5'-phospho-D-ribitylamino)uracil + NADP+ <=> 5-Amino-6-(5'-phosphoribosylamino)uracil + NADPH + H+ (R03458, EC 1.1.1.193). Catalysed by diaminohydroxyphosphoribosylaminopyrimidine deaminase / 5-amino-6-(5-phosphoribosylamino)uracil reductase: ribD.
4) 5-Amino-6-(5'-phospho-D-ribitylamino)uracil => 5-Amino-6-(1-D-ribitylamino)uracil. Reaction R07280. No gene is listed for this step.
5) New starting compound: D-Ribulose 5-phosphate => L-3,4-Dihydroxybutan-2-one 4-phosphate. D-Ribulose 5-phosphate <=> L-3,4-Dihydroxybutan-2-one 4-phosphate + Formate (R07281, EC 4.1.99.12). Catalysed by 3,4-dihydroxy 2-butanone 4-phosphate synthase: ribB (ACAN_2136); 3,4-dihydroxy 2-butanone 4-phosphate synthase / GTP cyclohydrolase II: ribAB.
6) 5-Amino-6-(1-D-ribitylamino)uracil + L-3,4-Dihydroxybutan-2-one 4-phosphate => 6,7-Dimethyl-8-(D-ribityl)lumazine. 5-Amino-6-(1-D-ribitylamino)uracil + L-3,4-Dihydroxybutan-2-one 4-phosphate <=> 6,7-Dimethyl-8-(D-ribityl)lumazine + 2 H2O + Orthophosphate (R04457, EC 2.5.1.78). Catalysed by 6,7-dimethyl-8-ribityllumazine synthase: ribH (ACAN_0208).
7) 6,7-Dimethyl-8-(D-ribityl)lumazine => Riboflavin. 2 6,7-Dimethyl-8-(D-ribityl)lumazine <=> Riboflavin + 5-Amino-6-(1-D-ribitylamino)uracil (R00066, EC 2.5.1.9). Catalysed by riboflavin synthase: ribE (ACAN_2716).
8) Riboflavin => FMN. ATP + Riboflavin <=> ADP + FMN (R00549, EC 2.7.1.26). Catalysed by riboflavin kinase / FMN adenylyltransferase: ribF (ACAN_0196).
9) FMN => FAD. ATP + FMN <=> Diphosphate + FAD (R00161, EC 2.7.7.2). Catalysed by riboflavin kinase / FMN adenylyltransferase: ribF.

Cobalamin biosynthesis, cobyrinate a,c-diamide => cobalamin (module M00122, partly present)
1) Cob(II)yrinate a,c diamide => Adenosyl cobyrinate a,c diamide. Reaction R12184. No gene is listed for this step.
2) Adenosyl cobyrinate a,c diamide => Adenosyl cobyrinate hexaamide. Adenosyl cobyrinate a,c diamide + 4 L-Glutamine + 4 ATP + 4 H2O <=> Adenosyl cobyrinate hexaamide + 4 L-Glutamate + 4 Orthophosphate + 4 ADP (R05225, EC 6.3.5.10). Catalysed by adenosylcobyric acid synthase: cbiP (ACAN_2604).
3) Adenosyl cobyrinate hexaamide => Adenosyl cobinamide. ATP + Adenosyl cobyrinate hexaamide + (R)-1-Aminopropan-2-ol <=> ADP + Orthophosphate + Adenosyl cobinamide (R07302, EC 6.3.1.10). Catalysed by adenosylcobinamide-phosphate synthase: cbiB (ACAN_2603).
4) Adenosyl cobinamide => Adenosyl cobinamide phosphate. Adenosyl cobinamide + ATP <=> Adenosyl cobinamide phosphate + ADP (R05221, EC 2.7.1.156). Catalysed by adenosylcobinamide kinase / adenosylcobinamide-phosphate guanylyltransferase: cobU (ACAN_2612). Alternatively: Adenosyl cobinamide + GTP <=> Adenosyl cobinamide phosphate + GDP (R06558, EC 2.7.1.156). Catalysed by adenosylcobinamide kinase / adenosylcobinamide-phosphate guanylyltransferase: cobU.
  Alternative to steps 3-4: Adenosyl cobyrinate hexaamide => Adenosyl cobinamide phosphate. Adenosyl cobyrinate hexaamide + D-1-Aminopropan-2-ol O-phosphate + ATP <=> Adenosyl cobinamide phosphate + ADP + Orthophosphate (R06529, EC 6.3.1.10). Catalysed by adenosylcobinamide-phosphate synthase: cbiB.
